A KEGG organism pathway
Organism: Bifidobacterium animalis subsp. lactis Bl12 (Prokaryotes > Bacteria > Actinomycetota > Bifidobacterium)
Projected from a reference pathway through KEGG orthologs, so not all of it need apply to this organism.

[Reactions]
  1-Acyl-sn-glycerol 3-phosphate => Phosphatidate. Phosphatidate + CoA <=> 1-Acyl-sn-glycerol 3-phosphate + Acyl-CoA (R02241, EC 2.3.1.51). Catalysed by 1-acyl-sn-glycerol-3-phosphate acyltransferase: BL12_05520.
  sn-Glycerol 3-phosphate => Glycerol. sn-Glycerol 3-phosphate + H2O <=> Glycerol + Orthophosphate (R00841, EC 3.1.3.21). Catalysed by glycerol-1-phosphatase: BL12_03655.
  Digalactosyl-diacylglycerol => 1,2-Diacyl-3-beta-D-galactosyl-sn-glycerol. Digalactosyl-diacylglycerol + H2O <=> 1,2-Diacyl-3-beta-D-galactosyl-sn-glycerol + D-Galactose (R04470, EC 3.2.1.22). Catalysed by alpha-galactosidase: BL12_07655, BL12_07960.

This pathway is Glycerolipid metabolism - Bifidobacterium animalis subsp. lactis Bl12.
KEGG pathway bani00561
Class: Metabolism > Lipid metabolism
